One subsystem of CP008896 (sDiegoMart/coralme), a genome-scale metabolic model of an organism or community that the file does not name: 6 reactions and 6 genes.
The model file names no subsystems; reactions are grouped by the subsystem or pathway that their identifiers have in BiGG, VMH, KEGG or MetaCyc, so a group may be only a fragment of its pathway.

- H+ + NADPH + Precorrin 6A => NADP+ + Precorrin 6B in the cytosol. Precorrin-6A reductase (EC 1.3.1.54, 1.3.1.106), encoded by G_PA14_26460.
- 2 S-Adenosyl-L-methionine + Precorrin 6B => 2 H+ + CO2 + 2 S-Adenosyl-L-homocysteine + Precorrin 8 in the cytosol. Precorrin-6Y C5,15-methyltransferase (decarboxylating) (EC 2.1.1.132), encoded by G_PA14_26480.
- S-Adenosyl-L-methionine + Precorrin 3B => 3 H+ + S-Adenosyl-L-homocysteine + Precorrin 4 in the cytosol. Precorrin-3B C17-methyltransferase (EC 2.1.1.131, 3.7.1.12), encoded by G_PA14_26530.
- S-Adenosyl-L-methionine + Precorrin 4 => H+ + S-Adenosyl-L-homocysteine + Precorrin 5 in the cytosol. Precorrin-4 C11-methyltransferase (EC 2.1.1.133, 2.1.1.271), encoded by G_PA14_25920.
- S-Adenosyl-L-methionine + Dihydrosirohydrochlorin => H+ + S-Adenosyl-L-homocysteine + Precorrin 3 A in the cytosol. Precorrin-2 C20-methyltransferase (EC 2.1.1.130, 2.1.1.151), encoded by G_PA14_26510.
- ATP + H+ + Cob(I)yrinate a,c diamide => Inorganic triphosphate + Adenosyl cobyrinate diamide in the cytosol. Cob(I)yrinic acid a,c-diamide adenosyltransferase (EC 2.5.1.17), encoded by G_PA14_47790.

Subsystem: Porphyrin and chlorophyll metabolism